Path2Models BMID000000141609: Benzoate degradation
Organism: Rhizobium loti (strain MAFF303099)
23 reactions and 57 genes.
The model assigns no subsystems; reactions are grouped by the KEGG pathway of their KEGG reaction, so a group may be only a fragment of its pathway. Arrows are two-way because the pipeline did not curate directions.

1. Acetyl-CoA:acetyl-CoA C-acetyltransferase (MNXR341_i), EC 2.3.1.16, 2.3.1.9
   CoA + acetoacetyl-CoA(4-) ⇌ 2 acetyl-CoA(4-)  (intracellular)
   Genes: mlr3847 or mlr5628 or mlr7614

2. R05586 (MNXR16213_i), EC 2.3.1.-
   CoA + 3-oxopimeloyl-CoA(5-) ⇌ acetyl-CoA(4-) + glutaryl-CoA(5-)  (intracellular)
   Genes: mlr2192 or mlr8757

3. Succinyl-CoA:acetyl-CoA C-acyltransferase (MNXR209_i), EC 2.3.1.-, 2.3.1.16, 2.3.1.174
   CoA + 3-oxoadipyl-CoA(5-) ⇌ acetyl-CoA(4-) + succinyl-CoA(5-)  (intracellular)
   Genes: mll4180

4. acetaldehyde:NAD+ oxidoreductase (CoA-acetylating) (MNXR353_i), EC 1.2.1.10
   H(+) + NADH(2-) + acetyl-CoA(4-) ⇌ CoA + acetaldehyde + NAD(+)  (intracellular)
   Genes: MetaCyc_GJ9L_812_MONOMER or MetaCyc_GJ9L_1738_MONOMER or MetaCyc_GJ9L_1812_MONOMER or MetaCyc_GJ9L_2231_MONOMER or MetaCyc_GJ9L_2996_MONOMER or MetaCyc_GJ9L_2997_MONOMER or MetaCyc_GJ9L_3160_MONOMER or MetaCyc_GJ9L_3268_MONOMER or MetaCyc_GJ9L_3721_MONOMER or MetaCyc_GJ9L_4081_MONOMER or MetaCyc_GJ9L_4804_MONOMER or MetaCyc_GJ9L_5256_MONOMER or MetaCyc_GJ9L_5519_MONOMER or MetaCyc_GJ9L_5589_MONOMER

5. 4-hydroxy-2-oxopentanoate pyruvate-lyase (acetaldehyde-forming) (MNXR2997_i), EC 4.1.3.39
   pyruvate + acetaldehyde ⇌ 4-hydroxy-2-oxopentanoate  (intracellular)
   Genes: MetaCyc_GJ9L_4243_MONOMER

6. R02601 (MNXR3976_i), EC 4.2.1.-, 4.2.1.80
   H2O + 2-Hydroxy-2,4-pentadienoate ⇌ 4-hydroxy-2-oxopentanoate  (intracellular)

7. benzene,NADH:oxygene 1,2-oxidoreductase (MNXR7517_i), EC 1.14.12.3
   H(+) + NADH(2-) + benzene + dioxygen ⇌ cis-1,2-dihydrobenzene-1,2-diol + NAD(+)  (intracellular)
   Genes: mll1732 or mll9218 or mlr5000

8. 4-hydroxybenzoate,NADH:oxygen oxidoreductase (3-hydroxylating) (MNXR14769_i), EC 1.14.13.33
   H2O + 3,4-dihydroxybenzoate + NAD(+) ⇌ H(+) + NADH(2-) + 4-hydroxybenzoate + dioxygen  (intracellular)
   Genes: mlr7212

9. 4-hydroxybenzoate,NADPH:oxygen oxidoreductase (3-hydroxylating) (MNXR230_i), EC 1.14.13.2, 1.14.13.33
   H2O + 3,4-dihydroxybenzoate + NADP(+) ⇌ H(+) + 4-hydroxybenzoate + dioxygen + NADPH  (intracellular)
   Genes: mlr7212 or MetaCyc_GJ9L_5729_MONOMER

10. 4-Hydroxybenzoate:CoA ligase (AMP-forming) (MNXR8588_i), EC 6.2.1.27
   diphosphate(3-) + AMP + 4-hydroxybenzoyl-CoA(4-) ⇌ CoA + 4-hydroxybenzoate + ATP  (intracellular)
   Genes: MetaCyc_GJ9L_500_MONOMER

11. Protocatechuate:oxygen 3,4-oxidoreductase (decyclizing) (MNXR4119_i), EC 1.13.11.3
   2 H(+) + 3-carboxy-cis,cis-muconate(3-) ⇌ 3,4-dihydroxybenzoate + dioxygen  (intracellular)
   Genes: mlr7208 or mlr7210 or MetaCyc_GJ9L_5726_MONOMER or MetaCyc_GJ9L_5727_MONOMER

12. Catechol:oxygen 1,2-oxidoreductase(decyclizing) (MNXR1048_i), EC 1.13.11.1
   2 H(+) + cis,cis-muconate ⇌ catechol + dioxygen  (intracellular)

13. 2-Carboxy-2,5-dihydro-5-oxofuran-2-acetate lyase (decyclizing) (MNXR3655_i), EC 5.5.1.2
   H(+) + 3-carboxy-cis,cis-muconate(3-) ⇌ 2-(carboxylatomethyl)-5-oxo-2,5-dihydro-2-furoate(2-)  (intracellular)
   Genes: mlr7211 or MetaCyc_GJ9L_5728_MONOMER

14. 4-Carboxymuconolactone carboxy-lyase (MNXR228_i), EC 4.1.1.44
   H(+) + 2-(carboxylatomethyl)-5-oxo-2,5-dihydro-2-furoate(2-) ⇌ CO(2) + 5-oxo-4,5-dihydro-2-furylacetate  (intracellular)
   Genes: mlr7207 or MetaCyc_GJ9L_5725_MONOMER

15. 4-carboxymethylbut-3-en-4-olide enol-lactonohydrolase (MNXR4008_i), EC 3.1.1.24
   H2O + 5-oxo-4,5-dihydro-2-furylacetate ⇌ H(+) + 3-oxoadipate  (intracellular)
   Genes: mll2481 or mlr7206 or MetaCyc_GJ9L_1941_MONOMER or MetaCyc_GJ9L_5724_MONOMER

16. 3-oxoadipate:NADP+ oxidoreductase (MNXR7242_i), EC 1.3.1.32
   H(+) + maleylacetate + NADPH ⇌ NADP(+) + 3-oxoadipate  (intracellular)
   Genes: MetaCyc_GJ9L_6044_MONOMER

17. (S)-3-Hydroxybutanoyl-CoA:NADP+ oxidoreductase (MNXR5688_i), EC 1.1.1.157, 1.1.1.35
   H(+) + acetoacetyl-CoA(4-) + NADPH ⇌ (S)-3-hydroxybutanoyl-CoA(4-) + NADP(+)  (intracellular)
   Genes: mlr3490 or mlr6793 or mll4199 or mlr5629

18. (S)-3-Hydroxybutanoyl-CoA hydro-lyase (MNXR1863_i), EC 4.2.1.-, 4.2.1.116, 4.2.1.17, 4.2.1.55
   H2O + crotonoyl-CoA(4-) ⇌ (S)-3-hydroxybutanoyl-CoA(4-)  (intracellular)
   Genes: mll5584 or mlr5629 or MetaCyc_GJ9L_807_MONOMER or MetaCyc_GJ9L_2371_MONOMER or MetaCyc_GJ9L_3269_MONOMER or MetaCyc_GJ9L_4413_MONOMER or MetaCyc_GJ9L_6710_MONOMER

19. 5-oxo-2,5-dihydrofuran-2-acetate delta3-delat2-isomerase (MNXR3657_i), EC 5.3.3.4
   5-oxo-2,5-dihydro-2-furylacetate ⇌ 5-oxo-4,5-dihydro-2-furylacetate  (intracellular)

20. Glutaconyl-1-CoA carboxy-lyase (MNXR8533_i), EC 1.3.8.6, 4.1.1.70
   H(+) + trans-glutaconyl-CoA ⇌ CO(2) + crotonoyl-CoA(4-)  (intracellular)
   Genes: MetaCyc_GJ9L_2240_MONOMER

21. 2,5-Dihydro-5-oxofuran-2-acetate lyase (decyclizing) (MNXR3656_i), EC 5.5.1.1
   H(+) + cis,cis-muconate ⇌ 5-oxo-2,5-dihydro-2-furylacetate  (intracellular)
   Genes: MetaCyc_GJ9L_642_MONOMER or MetaCyc_GJ9L_5843_MONOMER

22. benzoyl-CoA:acceptor oxidoreductase (MNXR56609_i), EC 1.3.7.9
   2 H(+) + reduced ferredoxin + 4-hydroxybenzoyl-CoA(4-) ⇌ oxidized ferredoxin + H2O + benzoyl-CoA  (intracellular)
   Genes: MetaCyc_GJ9L_1789_MONOMER

23. R03966 (MNXR59574_i), EC 5.3.2.-, 5.3.2.6
   (3E)-2-oxohex-3-enedioate ⇌ (3E)-2-oxohex-3-enedioate  (intracellular)
   Genes: mll7825 or msl1978 or msl4326